BY (cumbof/muODE): beta-D-glucuronide and D-glucuronate degradation
Organism: an organism or community that the file does not name
8 reactions and 10 genes.

- D-Galacturonate ⇌ D-Tagaturonate in the cytosol. D-Galacturonate aldose-ketose-isomerase (EC 5.3.1.12), encoded by CM170637_1_3701.
- galacturonate ⇌ D-Tagaturonate in the cytosol. D-Galacturonate aldose-ketose-isomerase (EC 5.3.1.12), encoded by CM170637_1_3701.
- H2O + Luteolin 7-O-[beta-D-glucuronosyl-(1->2)-beta-D-glucuronide]-4'-O-beta-D- glucuronide → Glucuronate + Luteolin 7-O-beta-D-diglucuronide in the cytosol. beta-D-glucuronoside glucuronosohydrolase (EC 3.2.1.31), encoded by CM170637_1_1628 or CM170637_1_1898 or CM170637_1_2438 or CM170637_1_4423 or CM170637_1_4590 or CM170637_1_4613 or CM170637_1_4628 or CM170637_1_466 or CM170637_1_853.
- Glucuronate ⇌ D-Fructuronate in the cytosol. D-glucuronate aldose-ketose-isomerase (EC 5.3.1.12), encoded by CM170637_1_3701.
- beta-D-Glucuronic acid ⇌ D-Fructuronate in the cytosol. D-glucuronate aldose-ketose-isomerase (EC 5.3.1.12), encoded by CM170637_1_3701.
- H2O + SN-38G → Glucuronate + SN-38 in the cytosol. SN38 glucuronide glucuronosohydrolase (EC 3.2.1.31), encoded by CM170637_1_1628 or CM170637_1_1898 or CM170637_1_2438 or CM170637_1_4423 or CM170637_1_4590 or CM170637_1_4613 or CM170637_1_4628 or CM170637_1_466 or CM170637_1_853.
- H2O + Luteolin 7-O-[beta-D-glucuronosyl-(1->2)-beta-D-glucuronide]-4'-O-beta-D- glucuronide → Luteolin 7-O-beta-D-diglucuronide + beta-D-Glucuronic acid in the cytosol. beta-D-glucuronoside glucuronosohydrolase (EC 3.2.1.31), encoded by CM170637_1_1628 or CM170637_1_1898 or CM170637_1_2438 or CM170637_1_4423 or CM170637_1_4590 or CM170637_1_4613 or CM170637_1_4628 or CM170637_1_466 or CM170637_1_853.
- H2O + SN-38G → SN-38 + beta-D-Glucuronic acid in the cytosol. SN38 glucuronide glucuronosohydrolase (EC 3.2.1.31), encoded by CM170637_1_1628 or CM170637_1_1898 or CM170637_1_2438 or CM170637_1_4423 or CM170637_1_4590 or CM170637_1_4613 or CM170637_1_4628 or CM170637_1_466 or CM170637_1_853.

Genes: CM170637_1_3701, CM170637_1_1628, CM170637_1_1898, CM170637_1_2438, CM170637_1_4423, CM170637_1_4590, CM170637_1_4613, CM170637_1_4628, CM170637_1_466, CM170637_1_853